Enterobacter-Hormaechei (paromita98/RECONSTRUCTION-OF-GENOME-SCALE-METABOLIC-MODEL): succinate fermentation to butanoate
Organism: Enterobacter hormaechei
6 reactions and 1 gene.

- NAD + 4-Hydroxybutanoate ⇌ H+ + NADH + 4-Oxobutanoate in the cytosol. 4-Hydroxybutanoate:NAD+ oxidoreductase (EC 1.1.1.61), encoded by NZ_CP035385_1_4772372_4773247. KEGG R01644; MetaNetX MNXR100140.
- Acetate + Butyryl-CoA ⇌ Acetyl-CoA + Butyrate in the cytosol. Butanoyl-CoA:acetate CoA-transferase (EC 2.8.3.8), no gene assigned. KEGG R01179; MetaNetX MNXR106854.
- Acetate + Acetoacetyl-CoA ⇌ Acetyl-CoA + Acetoacetate in the cytosol. Acetoacetyl-CoA:acetate CoA-transferase (EC 2.8.3.8), no gene assigned. KEGG R01359; MetaNetX MNXR95193.
- H+ + Acetyl-CoA + 3-Hydroxy-5-oxohexanoate ⇌ Acetate + 3-Hydroxy-5-oxohexanoyl-CoA in the cytosol. 3-hydroxy-5-oxohexanoyl-CoA:acetate CoA-transferase (EC 2.8.3.8), no gene assigned. KEGG R07832; MetaNetX MNXR111417.
- Acetate + Acyl-CoA → H+ + Acetyl-CoA + Alkanate in the cytosol. Acyl-CoA:acetate CoA-transferase (EC 2.8.3.8), no gene assigned. KEGG R00393; MetaNetX MNXR106511.
- Acetyl-CoA + Hexanoate ⇌ Acetate + Hexanoyl-CoA in the cytosol. Acetyl-CoA:hexanoate-CoA transferase (EC 2.8.3.8), no gene assigned.